iCHO3K_cho_prod_generic_unblocked (LewisLabUCSD/iCHO3K): Steroid biosynthesis
Organism: an organism or community that the file does not name
7 reactions and 8 genes.
The model file names no subsystems; reactions are grouped by the subsystem or pathway that their identifiers have in BiGG, VMH, KEGG or MetaCyc, so a group may be only a fragment of its pathway.

1. C-14 sterol reductase
   4 4 dimethylcholesta 8 14 24 trienol c29h46o + H+ + NADPH ⇌ 4 4 dimethylzymosterol c29h48o + NADP+  (endoplasmic reticulum)
   Genes: 100766362

2. Hydroxymethylglutaryl CoA reductase (ir), EC 1.1.1.34
   2 H+ + hydroxymethylglutaryl coa c27h39n7o20p3s + 2 NADPH → CoA + (r)-mevalonate; 3,5-dihydroxy-3-methylvaleric acid + 2 NADP+  (peroxisome)
   Genes: 100756363

3. mevalonate kinase (atp), EC 2.7.1.36
   atp c10h12n5o13p3 + (r)-mevalonate; 3,5-dihydroxy-3-methylvaleric acid → r 5 phosphomevalonate c6h10o7p + adp c10h12n5o10p2 + H+  (peroxisome)
   Genes: 100751653

4. phosphomevalonate kinase, EC 2.7.4.2
   r 5 phosphomevalonate c6h10o7p + atp c10h12n5o13p3 → r 5 diphosphomevalonate c6h10o10p2 + adp c10h12n5o10p2  (peroxisome)
   Genes: 100759992

5. diphosphomevalonate decarboxylase, EC 4.1.1.33
   r 5 diphosphomevalonate c6h10o10p2 + atp c10h12n5o13p3 → adp c10h12n5o10p2 + co2 + isopentenyl diphosphate + phosphate  (peroxisome)
   Genes: 100766541

6. isopentenyl-diphosphate D-isomerase, EC 5.3.3.2
   isopentenyl diphosphate ⇌ dimethylallyl diphosphate  (peroxisome)
   Genes: 100752366 or 100752668

7. lanosterol synthase, EC 5.4.99.7
   s squalene 2 3 epoxide c30h50o → lanosterol c30h50o  (endoplasmic reticulum)
   Genes: 100753498

Genes: 100766362, 100766541, 100756363, 100752366, 100752668, 100753498, 100751653, 100759992